# Cardiolipin Biosynthesis CL(i-12:0/i-15:0/a-15:0/i-12:0)[rac] (SMP0401409, PW412514)

Organism: Homo sapiens
Category: Metabolite Pathway / Metabolic

## Reactions among these elements
1. Dihydroxyacetone phosphate + NADH => Glycerol 3-phosphate + NAD; catalysed by Glycerol-3-phosphate dehydrogenase [NAD(+)], cytoplasmic (GPD1)
2. Isododecanoyl-CoA + Glycerol 3-phosphate => Coenzyme A + LysoPA(i-12:0/0:0); catalysed by Glycerol-3-phosphate acyltransferase (GPAM)
3. LysoPA(i-12:0/0:0) + Isopentadecanoyl-CoA => PA(i-12:0/i-15:0) + Coenzyme A; catalysed by 1-Acyl-sn-glycerol-3-phosphate acyltransferase epsilon (AGPAT5)
4. Cytidine triphosphate + PA(i-12:0/i-15:0) => Pyrophosphate + CDP-DG(i-12:0/i-15:0); catalysed by Phosphatidate cytidylyltransferase 2 (CDS2)
5. CDP-DG(i-12:0/i-15:0) + Glycerol 3-phosphate => PGP(i-12:0/i-15:0) + Cytidine monophosphate; catalysed by CDP-diacylglycerol--glycerol-3-phosphate 3-phosphatidyltransferase, mitochondrial (PGS1)

## Proteins
Glycerol-3-phosphate dehydrogenase [NAD(+)], cytoplasmic (GPD1, P21695); 1-Acyl-sn-glycerol-3-phosphate acyltransferase epsilon (AGPAT5, Q9NUQ2); Phosphatidate cytidylyltransferase 2 (CDS2, O95674); CDP-diacylglycerol--glycerol-3-phosphate 3-phosphatidyltransferase, mitochondrial (PGS1, Q32NB8); Phosphatidylglycerophosphatase and protein-tyrosine phosphatase 1 (PTPMT1, Q8WUK0); Cardiolipin synthase (CRLS1, Q9UJA2); Glycerol-3-phosphate acyltransferase

## Genes in the diagram
GPAM

## Metabolites
CDP-DG(a-15:0/i-12:0); CDP-DG(i-12:0/i-15:0); Coenzyme A; Cytidine monophosphate; Cytidine triphosphate; Dihydroxyacetone phosphate; Glycerol 3-phosphate; Hydrogen Ion; Isododecanoyl-CoA; Isopentadecanoyl-CoA; LysoPA(i-12:0/0:0); NAD; NADH; PA(i-12:0/i-15:0); PG(16:0/16:0); PGP(i-12:0/i-15:0); Phosphate; Pyrophosphate; Water

## Summary
Cardiolipin (CL) is an important component of the inner mitochondrial membrane where it constitutes about 20% of the total lipid composition. It is essential for the optimal function of numerous enzymes that are involved in mitochondrial energy metabolism (Wikipedia). Cardiolipin biosynthesis occurs mainly in the mitochondria, but there also exists an alternative synthesis route for CDP-diacylglycerol that takes place in the endoplasmic reticulum. This second route may supplement this pathway. All membrane-localized enzymes are coloured dark green in the image. First, dihydroxyacetone phosphate (or glycerone phosphate) from glycolysis is used by the cytosolic enzyme glycerol-3-phosphate dehydrogenase [NAD(+)] to synthesize sn-glycerol 3-phosphate. Second, the mitochondrial outer membrane enzyme glycerol-3-phosphate acyltransferase esterifies an acyl-group to the sn-1 position of sn-glycerol 3-phosphate to form 1-acyl-sn-glycerol 3-phosphate (lysophosphatidic acid or LPA). Third, the enzyme 1-acyl-sn-glycerol-3-phosphate acyltransferase converts LPA into phosphatidic acid (PA or 1,2-diacyl-sn-glycerol 3-phosphate) by esterifying an acyl-group to the sn-2 position of the glycerol backbone. PA is then transferred to the inner mitochondrial membrane to continue cardiolipin synthesis. Fourth, magnesium-dependent phosphatidate cytidylyltransferase catalyzes the conversion of PA into CDP-diacylglycerol. Fifth, CDP-diacylglycerol--glycerol-3-phosphate 3-phosphatidyltransferase synthesizes phosphatidylglycerophosphate (PGP). Sixth, phosphatidylglycerophosphatase and protein-tyrosine phosphatase dephosphorylates PGP to form phosphatidylglycerol (PG). Last, cardiolipin synthase catalyzes the synthesis of cardiolipin by transferring a phosphatidyl group from a second CDP-diacylglycerol to PG. It requires a divalent metal cation cofactor.

## References
PMID 16678169, PMID 21173190, PMID 22409430, PMID 16460752, PMID 24549054, PMID 7772607, PMID 14702039, PMID 17974005